# Biosynthesis of nucleotide sugars - Zootermopsis nevadensis (dampwood termite)
KEGG pathway zne01250
Organism: Zootermopsis nevadensis (dampwood termite) (Eukaryotes > Animals > Insects > other Insecta)
Genes are placed on KEGG's reference pathway by orthology. The organism may not use every step.
Class: Pathway map

## UDP-GlcNAc biosynthesis, eukaryotes, Fru-6P => UDP-GlcNAc (module M00892, complete in this genome)
1. D-Fructose 6-phosphate => D-Glucosamine 6-phosphate. L-Glutamine + D-Fructose 6-phosphate <=> L-Glutamate + D-Glucosamine 6-phosphate (R00768, EC 2.6.1.16). Catalysed by glutamine---fructose-6-phosphate transaminase (isomerizing): 110832681.
2. D-Glucosamine 6-phosphate => N-Acetyl-D-glucosamine 6-phosphate. Acetyl-CoA + D-Glucosamine 6-phosphate <=> CoA + N-Acetyl-D-glucosamine 6-phosphate (R02058, EC 2.3.1.4). Catalysed by glucosamine-phosphate N-acetyltransferase: Gnpnat (110837905).
3. N-Acetyl-D-glucosamine 6-phosphate <=> N-Acetyl-alpha-D-glucosamine 1-phosphate (R08193, EC 5.4.2.3). Catalysed by phosphoacetylglucosamine mutase: nst (110831311).
4. N-Acetyl-alpha-D-glucosamine 1-phosphate => UDP-N-acetyl-alpha-D-glucosamine. UTP + N-Acetyl-alpha-D-glucosamine 1-phosphate <=> Diphosphate + UDP-N-acetyl-alpha-D-glucosamine (R00416, EC 2.7.7.23). Catalysed by UDP-N-acetylglucosamine/UDP-N-acetylgalactosamine diphosphorylase: mmy (110834312).

## UDP-Glc biosynthesis, Glc => UDP-Glc (module M00549, complete in this genome)
1. alpha-D-Glucose => alpha-D-Glucose 6-phosphate. ATP + alpha-D-Glucose <=> ADP + alpha-D-Glucose 6-phosphate (R01786, EC 2.7.1.1). Catalysed by hexokinase: 110830394, Hex-A (110840758).
2. alpha-D-Glucose 6-phosphate => D-Glucose 1-phosphate. D-Glucose 1-phosphate <=> alpha-D-Glucose 6-phosphate (R00959, EC 5.4.2.2). Catalysed by phosphoglucomutase: Pgm1 (110833434); phosphoglucomutase / phosphopentomutase: Pgm2a (110827754).
3. D-Glucose 1-phosphate => UDP-glucose. UTP + D-Glucose 1-phosphate <=> Diphosphate + UDP-glucose (R00289, EC 2.7.7.9). Catalysed by UTP--glucose-1-phosphate uridylyltransferase: UGP (110833335).

## GDP-Man biosynthesis, Man => GDP-Man (module M01015, complete in this genome)
1. D-Mannose => D-Mannose 6-phosphate. ATP + D-Mannose <=> ADP + D-Mannose 6-phosphate (R01326, EC 2.7.1.1). Catalysed by hexokinase: 110830394, Hex-A.
2. D-Mannose 6-phosphate <=> D-Mannose 1-phosphate (R01818, EC 5.4.2.8). Catalysed by phosphomannomutase: Pmm2 (110832831).
3. D-Mannose 1-phosphate => GDP-mannose. GTP + D-Mannose 1-phosphate <=> Diphosphate + GDP-mannose (R00885, EC 2.7.7.13). Catalysed by mannose-1-phosphate guanylyltransferase: Gmppa (110828351), Gmppb (110830433).

## UDP-Gal biosynthesis, Gal => UDP-Gal (module M00554, complete in this genome)
1. alpha-D-Galactose => alpha-D-Galactose 1-phosphate. ATP + alpha-D-Galactose <=> ADP + alpha-D-Galactose 1-phosphate (R01092, EC 2.7.1.6). Catalysed by galactokinase: 110827326.
2. alpha-D-Galactose 1-phosphate => UDP-alpha-D-galactose. UDP-glucose + alpha-D-Galactose 1-phosphate <=> D-Glucose 1-phosphate + UDP-alpha-D-galactose (R00955, EC 2.7.7.12). Catalysed by UDPglucose--hexose-1-phosphate uridylyltransferase: Galt (110834306).

## GDP-L-Fuc biosynthesis, GDP-Man => GDP-L-Fuc (module M01016, complete in this genome)
1. GDP-mannose => GDP-4-dehydro-6-deoxy-D-mannose. GDP-mannose <=> GDP-4-dehydro-6-deoxy-D-mannose + H2O (R00888, EC 4.2.1.47). Catalysed by GDPmannose 4,6-dehydratase: 110834694.
2. GDP-4-dehydro-6-deoxy-D-mannose => GDP-L-fucose. GDP-L-fucose + NADP+ <=> GDP-4-dehydro-6-deoxy-D-mannose + NADPH + H+ (R05692, EC 1.1.1.271). Catalysed by GDP-L-fucose synthase: Gmer (110832931).

## UDP-Xyl/L-Ara biosynthesis, UDP-Glc => UDP-Xyl => UDP-L-Ala (module M00997, partly present)
1. UDP-glucose => UDP-glucuronate. UDP-glucose + H2O + 2 NAD+ <=> UDP-glucuronate + 2 NADH + 2 H+ (R00286, EC 1.1.1.22). Catalysed by UDPglucose 6-dehydrogenase: sgl (110839258).
2. UDP-glucuronate => UDP-D-xylose. UDP-glucuronate <=> UDP-D-xylose + CO2 (R01384, EC 4.1.1.35). Catalysed by UDP-glucuronate decarboxylase: Uxs (110838555).
3. UDP-D-xylose <=> UDP-L-arabinose. Reaction R01473. No gene is listed for this step.

## Further reactions
* N-Acetyl-D-mannosamine 6-phosphate => N-Acetylneuraminate 9-phosphate. N-Acetylneuraminate 9-phosphate + Orthophosphate <=> N-Acetyl-D-mannosamine 6-phosphate + Phosphoenolpyruvate + H2O (R04435, EC 2.5.1.56, 2.5.1.57). Catalysed by sialic acid synthase: NANS (110829049).
* N-Acetylneuraminate <=> CMP-N-acetylneuraminate. CTP + N-Acetylneuraminate <=> Diphosphate + CMP-N-acetylneuraminate (R01117, EC 2.7.7.43). Catalysed by N-acylneuraminate/3-deoxy-D-glycero-D-galacto-nononate cytidylyltransferase: Csas (110839122).
* D-Fructose 6-phosphate <=> D-Mannose 6-phosphate. D-Mannose 6-phosphate <=> D-Fructose 6-phosphate (R00772, EC 5.3.1.8). Catalysed by mannose-6-phosphate isomerase: Mpi (110834003).
* N-Acetyl-alpha-D-galactosamine 1-phosphate => UDP-N-acetyl-D-galactosamine. UTP + N-Acetyl-alpha-D-galactosamine 1-phosphate <=> Diphosphate + UDP-N-acetyl-D-galactosamine (R10183, EC 2.7.7.83). Catalysed by UDP-N-acetylglucosamine/UDP-N-acetylgalactosamine diphosphorylase: mmy.
* D-Mannose 6-phosphate => 3-Deoxy-D-glycero-D-galacto-non-2-ulopyranosonate 9-phosphate. Phosphoenolpyruvate + D-Mannose 6-phosphate + H2O <=> 3-Deoxy-D-glycero-D-galacto-non-2-ulopyranosonate 9-phosphate + Orthophosphate (R11439, EC 2.5.1.132). Catalysed by sialic acid synthase: NANS.
* 3-Deoxy-D-glycero-D-galacto-non-2-ulopyranosonate => CMP-3-deoxy-D-glycero-D-galacto-non-2-ulopyranosonate. CTP + 3-Deoxy-D-glycero-D-galacto-non-2-ulopyranosonate <=> Diphosphate + CMP-3-deoxy-D-glycero-D-galacto-non-2-ulopyranosonate (R11441, EC 2.7.7.92). Catalysed by N-acylneuraminate/3-deoxy-D-glycero-D-galacto-nononate cytidylyltransferase: Csas.
* myo-Inositol => D-Glucuronate. myo-Inositol + Oxygen <=> D-Glucuronate + H2O (R01184, EC 1.13.99.1). Catalysed by inositol oxygenase: Miox (110840988).
* N-Acetyl-D-glucosamine => N-Acetyl-D-glucosamine 6-phosphate. ATP + N-Acetyl-D-glucosamine <=> ADP + N-Acetyl-D-glucosamine 6-phosphate (R01201, EC 2.7.1.59). Catalysed by N-acetylglucosamine kinase: Nagk (110835318).
* UDP-glucose <=> UDP-alpha-D-galactose (R00291, EC 5.1.3.2). Catalysed by UDP-glucose 4-epimerase: 110827095, 110839069.
* alpha-D-Glucose 6-phosphate <=> D-Fructose 6-phosphate (R13199, EC 5.3.1.9). Catalysed by glucose-6-phosphate isomerase: Pgi (110827072).
* D-Fructose => D-Fructose 6-phosphate. ATP + D-Fructose <=> ADP + D-Fructose 6-phosphate (R00760, EC 2.7.1.1). Catalysed by hexokinase: 110830394, Hex-A.
* D-Glucosamine => D-Glucosamine 6-phosphate. ATP + D-Glucosamine <=> ADP + D-Glucosamine 6-phosphate (R01961, EC 2.7.1.1). Catalysed by hexokinase: 110830394, Hex-A.
* N-Acetyl-D-galactosamine => N-Acetyl-alpha-D-galactosamine 1-phosphate. N-Acetyl-D-galactosamine + ATP <=> N-Acetyl-alpha-D-galactosamine 1-phosphate + ADP (R08967, EC 2.7.1.157). Catalysed by N-acetylgalactosamine kinase: Galk (110841302).

## Modules complete in this genome
* UDP-Glc biosynthesis, Glc => UDP-Glc (M00549)
* UDP-Gal biosynthesis, Gal => UDP-Gal (M00554)
* UDP-GlcNAc biosynthesis, eukaryotes, Fru-6P => UDP-GlcNAc (M00892)
* GDP-L-Fuc biosynthesis, GDP-Man => GDP-L-Fuc (M01016)
* UDP-GlcNAc biosynthesis, GlcNAc => UDP-GlcNAc (M01003)
* GDP-Man biosynthesis, Man => GDP-Man (M01015)
* GDP-Man biosynthesis, Fru-6P => GDP-Man (M01000)
